1307427.5 (emmamglass/PATHGENN): Streptomycin biosynthesis
Organism: Fusobacterium vincentii ChDC F8
4 reactions and 9 genes.
The model file names no subsystems; reactions are grouped by the subsystem or pathway that their identifiers have in BiGG, VMH, KEGG or MetaCyc, so a group may be only a fragment of its pathway.
The model names genes by KEGG entries, such as css:Cst_c02940. These are probably homologs, not this organism's own genes.

- D-Glucose + ATP <=> D-glucose-6-phosphate + ADP + H+ in the cytosol. Hexokinase (EC 2.7.1.1, 2.7.1.2), encoded by css:Cst_c02940 or fmo:C4N19_01680 or fnc:HMPREF0946_00610 or bpw:WESB_1395 or myl:C3E77_01360.
- dTDPglucose => H2O + dTDP-4-oxo-6-deoxy-D-glucose in the cytosol. Dtdp-Glucose 4,6-Dehydratase (EC 4.2.1.46), encoded by fnc:HMPREF0946_01277 or fnu:FN1299.
- dTDP-4-oxo-6-deoxy-D-glucose <=> dTDP-4-oxo-L-rhamnose in the cytosol. dTDP-4-dehydro-6-deoxy-D-glucose 3,5-epimerase (EC 5.1.3.13), encoded by fhw:RN87_01010.
- NADPH + H+ + dTDP-4-oxo-L-rhamnose <=> dTDP-rhamnose + NADP in the cytosol. Dtdp-4-Dehydrorhamnose Reductase (EC 1.1.1.133), encoded by fnt:HMPREF0405_00101.

Genes: css:Cst_c02940, fmo:C4N19_01680, fnc:HMPREF0946_00610, bpw:WESB_1395, myl:C3E77_01360, fhw:RN87_01010, fnc:HMPREF0946_01277, fnu:FN1299, fnt:HMPREF0405_00101